Cardiolipin Biosynthesis CL(i-12:0/a-21:0/a-15:0/i-15:0)[rac] (SMP0548619)

Organism: Bos taurus
Category: Metabolite Pathway / Metabolic
Propagated by homology from SMP0369779

Description:
Cardiolipin (CL) is an important component of the inner mitochondrial membrane where it constitutes about 20% of the total lipid composition. It is essential for the optimal function of numerous enzymes that are involved in mitochondrial energy metabolism (Wikipedia). Cardiolipin biosynthesis occurs mainly in the mitochondria, but there also exists an alternative synthesis route for CDP-diacylglycerol that takes place in the endoplasmic reticulum. This second route may supplement this pathway. All membrane-localized enzymes are coloured dark green in the image. First, dihydroxyacetone phosphate (or glycerone phosphate) from glycolysis is used by the cytosolic enzyme glycerol-3-phosphate dehydrogenase [NAD(+)] to synthesize sn-glycerol 3-phosphate. Second, the mitochondrial outer membrane enzyme glycerol-3-phosphate acyltransferase esterifies an acyl-group to the sn-1 position of sn-glycerol 3-phosphate to form 1-acyl-sn-glycerol 3-phosphate (lysophosphatidic acid or LPA). Third, the enzyme 1-acyl-sn-glycerol-3-phosphate acyltransferase converts LPA into phosphatidic acid (PA or 1,2-diacyl-sn-glycerol 3-phosphate) by esterifying an acyl-group to the sn-2 position of the glycerol backbone. PA is then transferred to the inner mitochondrial membrane to continue cardiolipin synthesis. Fourth, magnesium-dependent phosphatidate cytidylyltransferase catalyzes the conversion of PA into CDP-diacylglycerol. Fifth, CDP-diacylglycerol--glycerol-3-phosphate 3-phosphatidyltransferase synthesizes phosphatidylglycerophosphate (PGP). Sixth, phosphatidylglycerophosphatase and protein-tyrosine phosphatase dephosphorylates PGP to form phosphatidylglycerol (PG). Last, cardiolipin synthase catalyzes the synthesis of cardiolipin by transferring a phosphatidyl group from a second CDP-diacylglycerol to PG. It requires a divalent metal cation cofactor.

Reactions among these elements:
1. Dihydroxyacetone phosphate + NADH => Glycerol 3-phosphate + NAD; catalysed by Glycerol-3-phosphate dehydrogenase [NAD(+)], cytoplasmic (GPD1)
2. Isododecanoyl-CoA + Glycerol 3-phosphate => Coenzyme A + LysoPA(i-12:0/0:0); catalysed by Glycerol-3-phosphate acyltransferase
3. LysoPA(i-12:0/0:0) + Anteisoheneicosanoyl-CoA => PA(i-12:0/a-21:0) + Coenzyme A; catalysed by 1-Acyl-sn-glycerol-3-phosphate acyltransferase epsilon
4. Cytidine triphosphate + PA(i-12:0/a-21:0) => Pyrophosphate + CDP-DG(i-12:0/a-21:0); catalysed by Phosphatidate cytidylyltransferase 2
5. CDP-DG(i-12:0/a-21:0) + Glycerol 3-phosphate => PGP(i-12:0/a-21:0) + Cytidine monophosphate; catalysed by CDP-diacylglycerol--glycerol-3-phosphate 3-phosphatidyltransferase, mitochondrial

Proteins:
Glycerol-3-phosphate dehydrogenase [NAD(+)], cytoplasmic (GPD1, Q5EA88); Glycerol-3-phosphate dehydrogenase [NAD(+)], cytoplasmic (GPD1, Q2HJE6); Phosphatidate cytidylyltransferase 2 (CDS2, A0JNC1); CDP-diacylglycerol--glycerol-3-phosphate 3-phosphatidyltransferase, mitochondrial (PGS1, Q2KJ28); Glycerol-3-phosphate acyltransferase; 1-Acyl-sn-glycerol-3-phosphate acyltransferase epsilon; Phosphatidylglycerophosphatase and protein-tyrosine phosphatase 1; Cardiolipin synthase

Genes in the diagram:
GPAM, AGPAT4, PTPMT1, CRLS1

Metabolites:
Anteisoheneicosanoyl-CoA; CDP-DG(a-15:0/i-15:0); CDP-DG(i-12:0/a-21:0); Coenzyme A; Cytidine monophosphate; Cytidine triphosphate; Dihydroxyacetone phosphate; Glycerol 3-phosphate; Hydrogen Ion; Isododecanoyl-CoA; LysoPA(i-12:0/0:0); NAD; NADH; PA(i-12:0/a-21:0); PG(16:0/16:0); PGP(i-12:0/a-21:0); Phosphate; Pyrophosphate; Water

References:
PMID 16305752, PMID 16276094, PMID 19393038